One subsystem of Rhodopseudomonas palustris CGA009 (ModelSEED/ProjectNotebooks), a genome-scale metabolic model of Rhodopseudomonas palustris CGA009: 4 reactions and 4 genes.
The model file names no subsystems; reactions are grouped by the subsystem or pathway that their identifiers have in BiGG, VMH, KEGG or MetaCyc, so a group may be only a fragment of its pathway.

- D-fructose-1-phosphate <=> Glycerone-phosphate + D-Glyceraldehyde in the cytosol. D-Fructose 1-phosphate D-glyceraldehyde-3-phosphate-lyase (EC 4.1.2.13), encoded by peg_4619.
- ATP + D-fructose-1-phosphate <=> D-fructose-1,6-bisphosphate + ADP in the cytosol. ATP:D-fructose-1-phosphate 6-phosphotransferase (EC 2.7.1.56), encoded by peg_376.
- D-mannose-6-phosphate <=> D-Mannose1-phosphate in the cytosol. D-Mannose 6-phosphate 1,6-phosphomutase (EC 5.4.2.8), encoded by peg_3303.
- D-Mannose1-phosphate + GTP <=> GDP-mannose + PPi in the cytosol. GTP:alpha-D-mannose-1-phosphate guanylyltransferase (EC 2.7.7.13), encoded by peg_3899.

Subsystem: Fructose and mannose metabolism